Oxidative Phosphorylation in an organism or community that the file does not name
Subsystem of azo_vine (PNNL-CompBio/CONCERTO), a genome-scale metabolic model of an organism or community that the file does not name. It holds 33 reactions and 70 genes.

1. Glycerol-3-phosphate dehydrogenase (ubiquinone-8) (G3PD5)
   Glycerol 3-phosphate + Ubiquinone-8 → Dihydroxyacetone phosphate + Ubiquinol-8  (cytosol)
   Genes: Avin_45730

2. Thioredoxin reductase (NADPH) (TRDR), EC 1.6.4.5, 1.8.1.9
   H+ + Oxidized thioredoxin + Nicotinamide adenine dinucleotide phosphate - reduced → Nicotinamide adenine dinucleotide phosphate + Reduced thioredoxin  (cytosol)
   Genes: (Avin_28230 and Avin_47420) or (Avin_45140 and Avin_28230)

3. Nitrite Reductase (NADH) (NTRIR2x), EC 1.7.1.15, 1.7.1.4
   5 H+ + Nitrite + 3 Nicotinamide adenine dinucleotide - reduced → 3 Nicotinamide adenine dinucleotide + Ammonium + 2 H2O  (cytosol)
   Genes: Avin_23230 and Avin_23280

4. NADH dehydrogenase (ubiquinone-8 ) (NADH5)
   H+ + Ubiquinone-8 + Nicotinamide adenine dinucleotide - reduced → Nicotinamide adenine dinucleotide + Ubiquinol-8  (cytosol)
   Genes: Avin_12000 or Avin_00380 or Avin_36830 or (Avin_28530 and Avin_28550 and Avin_28480 and Avin_28500 and Avin_17880) or Avin_19530 or (Avin_28540 and Avin_28440 and Avin_28560 and Avin_28450 and Avin_28490 and Avin_28510 and Avin_28460 and Avin_28520 and Avin_28470)

5. NAD(P) transhydrogenase (periplasm) (THD2pp), EC 1.6.1.1
   2 H+ [periplasm] + Nicotinamide adenine dinucleotide phosphate [cytosol] + Nicotinamide adenine dinucleotide - reduced [cytosol] → 2 H+ [cytosol] + Nicotinamide adenine dinucleotide [cytosol] + Nicotinamide adenine dinucleotide phosphate - reduced [cytosol]
   Genes: (Avin_01840 and Avin_01860) or Avin_05750

6. Cytochrome oxidase bd (ubiquinol-8: 2 protons) (periplasm) (CYTBDpp)
   2 H+ [cytosol] + 0.5 O2 [cytosol] + Ubiquinol-8 [cytosol] → 2 H+ [periplasm] + H2O [cytosol] + Ubiquinone-8 [cytosol]
   Genes: Avin_11050 or (Avin_19890 and Avin_19880) or Avin_11040 or (Avin_19880 and Avin_11050)

7. ATP synthase (four protons for one ATP) (periplasm) (ATPS4rpp), EC 3.6.3.14
   4 H+ [periplasm] + ADP [cytosol] + Phosphate [cytosol] ⇌ 3 H+ [cytosol] + ATP [cytosol] + H2O [cytosol]
   Genes: (Avin_51800 and Avin_51890 and Avin_51920 and Avin_52150 and Avin_52160) or Avin_24200 or (Avin_52200 and Avin_52190 and Avin_52170 and Avin_52180) or Avin_24200

8. Glucose dehydrogenase (ubiquinone-8 as acceptor) (periplasm) (GLCDpp)
   H2O [periplasm] + Ubiquinone-8 [cytosol] + D-Glucose [periplasm] → H+ [periplasm] + D-Gluconate [periplasm] + Ubiquinol-8 [cytosol]
   Genes: Avin_40050 or Avin_16890

9. Polyphosphate kinase (PPK2)
   ATP + Diphosphate → Inorganic triphosphate + ADP  (cytosol)
   Genes: Avin_47440

10. L-Lactate dehydrogenase (ubiquinone) (L_LACD2), EC 1.1.2.3
   Ubiquinone-8 + L-Lactate → Ubiquinol-8 + Pyruvate  (cytosol)
   Genes: Avin_12350 or Avin_43080 or Avin_43090 or Avin_43100

11. NADPH Quinone Reductase (Ubiquinone-8) (NADPHQR2)
   H+ + Ubiquinone-8 + Nicotinamide adenine dinucleotide phosphate - reduced → Ubiquinol-8 + Nicotinamide adenine dinucleotide phosphate  (cytosol)
   Genes: Avin_46260

12. Polyphosphate kinase (PPK)
   Phosphate + ATP → ADP + Diphosphate  (cytosol)
   Genes: Avin_47440

13. Hydrogenase (ubiquinone-8: 2 protons) (periplasm) (HYD1pp)
   2 H+ [cytosol] + Ubiquinone-8 [cytosol] + Hydrogen [cytosol] → 2 H+ [periplasm] + Ubiquinol-8 [cytosol]
   Genes: Avin_50580 and Avin_50570 and Avin_50590 and Avin_50560

14. Succinate dehydrogenase (irreversible) (SUCDi)
   Ubiquinone-8 + Succinate → Ubiquinol-8 + Fumarate  (cytosol)
   Genes: Avin_29810 and Avin_29800 and Avin_29790 and Avin_29780

15. Crotonobetaine-CoA Ligase (CTBTCAL2)
   Crotonobetaine + ATP + Coenzyme A → ADP + Phosphate + Crotonobetainyl-CoA  (cytosol)
   Genes: Avin_10630 or Avin_17360 or Avin_22160 or Avin_25210 or Avin_29890

16. D-Carnitine-CoA Ligase (CRNDCAL2)
   ATP + D-Carnitine + Coenzyme A → ADP + Phosphate + D-carnitinyl-CoA  (cytosol)
   Genes: Avin_10630 or Avin_17360 or Avin_22160 or Avin_25210 or Avin_29890

17. Carnitine-CoA racemase (CRNCAR), EC 5.1.1
   L-Carnitinyl-CoA ⇌ D-carnitinyl-CoA  (cytosol)
   Genes: Avin_47620 or Avin_41330 or Avin_47710

18. Carnitine-CoA Ligase (CRNCAL2)
   ATP + L-Carnitine + Coenzyme A → ADP + Phosphate + L-Carnitinyl-CoA  (cytosol)
   Genes: Avin_10630 or Avin_17360 or Avin_22160 or Avin_25210 or Avin_29890

19. Formate dehydrogenase (quinone-8) (periplasm) (FDH4pp)
   2 H+ [cytosol] + Ubiquinone-8 [cytosol] + Formate [periplasm] → H+ [periplasm] + Ubiquinol-8 [cytosol] + CO2 [periplasm]
   Genes: (Avin_03820 and Avin_03810 and Avin_03830) or (Avin_03810 and Avin_03830 and Avin_03820)

20. Formate dehydrogenase (quinone-8) (periplasm) (FDH4pp_1), EC 1.2.2.1
   2 H+ [cytosol] + Ubiquinone-8 [cytosol] + Formate [periplasm] → H+ [periplasm] + Ubiquinol-8 [cytosol] + CO2 [cytosol]
   Genes: Avin_03830 and Avin_03810 and Avin_03820

21. ATP synthase (four protons for one ATP) (ATPS4r), EC 3.6.3.14
   ADP [cytosol] + Phosphate [cytosol] + 4 H+ [extracellular space] ⇌ 3 H+ [cytosol] + ATP [cytosol] + H2O [cytosol]
   Genes: Avin_52170 and Avin_52180 and Avin_52190 and Avin_51800 and Avin_51890 and Avin_51920 and Avin_52150 and Avin_52160

22. NADH dehydrogenase (demethylmenaquinone-8 & 0 protons) (NADH9)
   H+ + 2-Demethylmenaquinone 8 + Nicotinamide adenine dinucleotide - reduced → Nicotinamide adenine dinucleotide + 2-Demethylmenaquinol 8  (cytosol)
   Genes: Avin_12000 or Avin_00380 or Avin_36830

23. Trimethylamine N-oxide reductase (demethylmenaquinol 8) (periplasm) (TMAOR2pp)
   H+ [periplasm] + Trimethylamine N-oxide [periplasm] + 2-Demethylmenaquinol 8 [cytosol] → H2O [periplasm] + Trimethylamine [periplasm] + 2-Demethylmenaquinone 8 [cytosol]
   Genes: Avin_21940

24. NADPH Quinone Reductase (2-Demethylmenaquinone-8) (NADPHQR4)
   H+ + 2-Demethylmenaquinone 8 + Nicotinamide adenine dinucleotide phosphate - reduced → Nicotinamide adenine dinucleotide phosphate + 2-Demethylmenaquinol 8  (cytosol)
   Genes: Avin_46260

25. Hydrogenase (Demethylmenaquinone-8: 2 protons) (periplasm) (HYD3pp), EC 1.18.99.1
   2 H+ [cytosol] + 2-Demethylmenaquinone 8 [cytosol] + Hydrogen [cytosol] → 2 H+ [periplasm] + 2-Demethylmenaquinol 8 [cytosol]
   Genes: Avin_50580 and Avin_50570 and Avin_50590

26. NADH dehydrogenase (menaquinone-8 & 0 protons) (NADH10)
   H+ + Menaquinone 8 + Nicotinamide adenine dinucleotide - reduced → Nicotinamide adenine dinucleotide + Menaquinol 8  (cytosol)
   Genes: Avin_12000 or Avin_00380 or Avin_36830

27. Trimethylamine N-oxide reductase (menaquinol 8) (periplasm) (TMAOR1pp)
   H+ [periplasm] + Trimethylamine N-oxide [periplasm] + Menaquinol 8 [cytosol] → H2O [periplasm] + Trimethylamine [periplasm] + Menaquinone 8 [cytosol]
   Genes: Avin_21940

28. Hydrogenase (menaquinone8: 2 protons) (periplasm) (HYD2pp)
   2 H+ [cytosol] + Menaquinone 8 [cytosol] + Hydrogen [cytosol] → 2 H+ [periplasm] + Menaquinol 8 [cytosol]
   Genes: Avin_50560 and Avin_50580 and Avin_50570 and Avin_50590

29. Cytochrome oxidase bd (menaquinol-8: 2 protons) (periplasm) (CYTBD2pp)
   2 H+ [cytosol] + 0.5 O2 [cytosol] + Menaquinol 8 [cytosol] → 2 H+ [periplasm] + H2O [cytosol] + Menaquinone 8 [cytosol]
   Genes: Avin_19890 and Avin_19880

30. L-Lactate dehydrogenase (menaquinone) (L_LACD3), EC 1.1.2.3
   Menaquinone 8 + L-Lactate → Menaquinol 8 + Pyruvate  (cytosol)
   Genes: Avin_12350 or Avin_43080 or Avin_43090 or Avin_43100

31. NADPH Quinone Reductase (Menaquinone-8) (NADPHQR3)
   H+ + Menaquinone 8 + Nicotinamide adenine dinucleotide phosphate - reduced → Nicotinamide adenine dinucleotide phosphate + Menaquinol 8  (cytosol)
   Genes: Avin_46260

32. Formate Dehydrogenase (menaquinone-8) (periplasm) (FDH5pp)
   2 H+ [cytosol] + Formate [periplasm] + Menaquinone 8 [cytosol] → H+ [periplasm] + CO2 [periplasm] + Menaquinol 8 [cytosol]
   Genes: Avin_03810 and Avin_03830 and Avin_03820 and Avin_03840

33. Formate Dehydrogenase (menaquinone-8) (periplasm) (FDH5pp_1), EC 1.2.2.1
   2 H+ [cytosol] + Formate [periplasm] + Menaquinone 8 [cytosol] → H+ [periplasm] + Menaquinol 8 [cytosol] + CO2 [cytosol]
   Genes: Avin_03830 and Avin_03810 and Avin_03820